One subsystem of The Consensus Genome-Scale Metabolic Model of Yeast (hongzhonglu/digital_cell_course), a genome-scale metabolic model of Saccharomyces cerevisiae S288C: 4 reactions and 3 genes.

reaction | equation | compartment | EC | gene rule | PMID
itaconate-CoA ligase (ADP-forming) | ATP + CoA + itaconate <=> ADP + itaconyl-CoA + phosphate | mitochondrion | 6.2.1.5 | LSC2 [YGR244C] and LSC1 [YOR142W] | 9874242
spontaneous cis-aconitate(3-) to trans-aconitate | cis-aconitate <=> trans-aconitate | mitochondrion | - | - | 11329290
spontaneous cis-aconitate(3-) to trans-aconitate | cis-aconitate <=> trans-aconitate | cytoplasm | - | - | 11329290
trans-aconitate 3-methyltransferase | S-adenosyl-L-methionine + trans-aconitate => (2E)-3-(methoxycarbonyl)pent-2-enedioic acid + S-adenosyl-L-homocysteine | cytoplasm | 2.1.1.145 | TMT1 [YER175C] | 15147181

Subsystem: C5-branched dibasic acid metabolism